# Galactose metabolism - Pseudomonas sp. AN-1
KEGG pathway psao00052
Organism: Pseudomonas sp. AN-1 (Prokaryotes > Bacteria > other Gammaproteobacteria > Pseudomonas)
The steps and any description are KEGG's general ones. This genome's genes are matched to them by orthology.
Only part of this genome's gene assignments is listed here.
Class: Metabolism > Carbohydrate metabolism

## Reactions
- UDP-alpha-D-galactose <=> UDP-glucose. UDP-glucose <=> UDP-alpha-D-galactose (R00291, EC 5.1.3.2). Catalysed by UDP-glucose 4-epimerase: SK095_16640.
- D-Tagatose 6-phosphate <=> D-Tagatose 1,6-bisphosphate. D-Tagatose 6-phosphate + ATP <=> D-Tagatose 1,6-bisphosphate + ADP (R03236, EC 2.7.1.11). Catalysed by 6-phosphofructokinase 2: SK095_02085.
- D-Tagatose 6-phosphate <=> D-Tagatose 1,6-bisphosphate. CTP + D-Tagatose 6-phosphate <=> CDP + D-Tagatose 1,6-bisphosphate (R03237, EC 2.7.1.11). Catalysed by 6-phosphofructokinase 2: SK095_02085.
- D-Tagatose 6-phosphate <=> D-Tagatose 1,6-bisphosphate. UTP + D-Tagatose 6-phosphate <=> UDP + D-Tagatose 1,6-bisphosphate (R03238, EC 2.7.1.11). Catalysed by 6-phosphofructokinase 2: SK095_02085.
- D-Tagatose 6-phosphate <=> D-Tagatose 1,6-bisphosphate. ITP + D-Tagatose 6-phosphate <=> IDP + D-Tagatose 1,6-bisphosphate (R03239, EC 2.7.1.11). Catalysed by 6-phosphofructokinase 2: SK095_02085.
- alpha-D-Glucose <=> alpha-D-Glucose 6-phosphate. ATP + alpha-D-Glucose <=> ADP + alpha-D-Glucose 6-phosphate (R01786, EC 2.7.1.2). Catalysed by glucokinase: SK095_10825.
- D-Glucose 1-phosphate <=> UDP-glucose. UTP + D-Glucose 1-phosphate <=> Diphosphate + UDP-glucose (R00289, EC 2.7.7.9). Catalysed by UTP--glucose-1-phosphate uridylyltransferase: galU (SK095_04100), galU (SK095_08525).
- D-Glucose 1-phosphate <=> alpha-D-Glucose 6-phosphate (R00959, EC 5.4.2.2). Catalysed by phosphomannomutase / phosphoglucomutase: SK095_15640.
